Gut microbiome atlas model msp_0501: Peptidoglycan biosynthesis
Organism: Megasphaera elsdenii (metagenomic species pangenome msp_0501)
8 reactions.
The model file names no subsystems; reactions are grouped by the subsystem or pathway that their identifiers have in BiGG, VMH, KEGG or MetaCyc, so a group may be only a fragment of its pathway.

- ATP + Ala-Ala + UDP-N-acetylmuramoyl-L-alanyl-D-glutamyl-L-lysine => ADP + Phosphate + H+ + UDP-N-acetylmuramoyl-L-alanyl-D-glutamyl-L-lysyl-D-alanyl-D-alanine in the cytosol. UDP-N-acetylmuramoyl-L-alanyl-D-glutamyl-L-lysine:alanyl-D-alanine (EC 6.3.2.10), no gene assigned.
- ATP + Ala-Ala + UDP-N-acetylmuramoyl-L-alanyl-gamma-D-glutamyl-L-lysine => ADP + Phosphate + H+ + UDPMurAc(oyl-L-Ala-D-gamma-Glu-L-Lys-D-Ala-D-Ala) in the cytosol. UDP-N-acetylmuramoyl-L-alanyl-D-glutamyl-L-lysine:alanyl-D-alanine (EC 6.3.2.10), no gene assigned.
- Undecaprenylphosphate + UDPMurAc(oyl-L-Ala-D-gamma-Glu-L-Lys-D-Ala-D-Ala) <=> UMP + MurAc(oyl-L-Ala-D-gamma-Glu-L-Lys-D-Ala-D-Ala)-diphospho- undecaprenol in the cytosol. UDPMurAc(oyl-L-Ala-D-gamma-Glu-L-Lys-D-Ala-D-Ala):undecaprenyl- (EC 2.7.8.13), no gene assigned.
- Undecaprenylphosphate + UDP-N-acetylmuramoyl-L-alanyl-D-glutamyl-6-carboxy-L-lysyl-D-alanyl- D-alanine <=> UMP + Undecaprenyl-diphospho-N-acetylmuramoyl-L-alanyl-D-glutamyl-meso-2-6-diaminopimeloyl-D-alanyl-D-alanine in the cytosol. UDPMurAc(oyl-L-Ala-D-gamma-Glu-L-Lys-D-Ala-D-Ala):undecaprenyl- (EC 2.7.8.13), no gene assigned.
- UDP-N-acetylglucosamine + Undecaprenyl-diphospho-N-acetylmuramoyl-L-alanyl-D-glutamyl-meso-2-6-diaminopimeloyl-D-alanyl-D-alanine <=> UDP + Undecaprenyl-diphospho-N-acetylmuramoyl--N-acetylglucosamine-L-ala-D-glu-meso-2-6-diaminopimeloyl-D-ala-D-ala in the cytosol. UDP-N-acetylglucosamine-N-acetylmuramyl-(pentapeptide)pyrophosphoryl-undecaprenol N-acetylglucosamine transferase (EC 2.4.1.227), no gene assigned.
- UDP-N-acetylglucosamine + MurAc(oyl-L-Ala-D-gamma-Glu-L-Lys-D-Ala-D-Ala)-diphospho- undecaprenol <=> UDP + Undecaprenyl-diphospho-N-acetylmuramoyl-(N-acetylglucosamine)-L-alanyl-gamma-D-glutamyl-L-lysyl-D-alanyl-D-alanine in the cytosol. UDP-N-acetylglucosamine-N-acetylmuramyl-(pentapeptide)pyrophosphoryl-undecaprenol N-acetylglucosamine transferase (EC 2.4.1.227), no gene assigned.
- ATP + NH3 + Undecaprenyl-diphospho-N-acetylmuramoyl-(N-acetylglucosamine)-L-alanyl-gamma-D-glutamyl-L-lysyl-D-alanyl-D-alanine => ADP + Phosphate + H+ + Undecaprenyl-diphospho-N-acetylmuramoyl-(N-acetylglucosamine)-L-alanyl-D-isoglutaminyl-L-lysyl-D-alanyl-D-alanine in the cytosol. Undecaprenyl-diphospho-N-acetylmuramoyl-(N-acetylglucosamine)- (EC 6.3.1.2), no gene assigned.
- H2O + Bactoprenyl diphosphate => Phosphate + H+ + Undecaprenylphosphate in the cytosol. Undecaprenyl-diphosphate phosphohydrolase (EC 3.6.1.27), no gene assigned.